AGORA2 Escherichia coli B41: Glycerophospholipid metabolism (part 1 of 2)
Organism: Escherichia coli B41
203 reactions and 71 genes.

1. CDPcholine:1-alkenyl-2-acylglycerol cholinephosphotransferase
   1-Alkenyl-2-acylglycerol + CDPcholine ⇌ Choline plasmalogen + CMP + H+  (cytosol)
   Genes: WP_001326708.1

2. Acetyl-CoA:1-alkyl-sn-glycero-3-phosphate 2-O-acetyltransferase
   1-alkyl-sn-glycerol 3-phosphate(1-) + Acetyl-CoA + H+ ⇌ 2-Acetyl-1-alkyl-sn-glycero-3-phosphate + CoA  (cytosol)
   Genes: ECB41_RS16105 or WP_000989419.1

3. 14-methyl-hexa-decanoyl-ACP[acyl-carrier-protein] transferase, EC 2.3.1.180
   14-methyl-hexa-decanoyl-ACP + CoA ⇌ acyl carrier protein + fa12coa,Anteiso-C17:0 CoA Anteisoheptadecanoyl-CoA  (cytosol)
   Genes: ECB41_RS19860

4. 2-methylbutanoyl-CoA[acyl-carrier-protein] transferase, EC 2.3.1.180
   2-methylbutanoyl-CoA(4-) + acyl carrier protein ⇌ 2-methylbutanoyl-ACP,2-methylbutyryl-ACP + CoA  (cytosol)
   Genes: ECB41_RS19860

5. 12-methyl-tetra-decanoyl-ACP[acyl-carrier-protein] transferase, EC 2.3.1.180
   12-methyl-tetra-decanoyl-ACP + CoA ⇌ acyl carrier protein + fa4coa,Anteiso-C15:0 CoA Anteisopentadecanoyl-CoA  (cytosol)
   Genes: ECB41_RS19860

6. 2-methylpropionyl-CoA[acyl-carrier-protein] transferase, EC 2.3.1.180
   acyl carrier protein + isobutyryl-CoA(4-) ⇌ 2-methylpropionyl-ACP,isobutyryl-ACP + CoA  (cytosol)
   Genes: ECB41_RS19860

7. 14-methyl-pentadecanoyl-ACP[acyl-carrier-protein] transferase, EC 2.3.1.180
   14-methyl-pentadecanoyl-ACP + CoA ⇌ acyl carrier protein + fa6coa,Iso-C16:0 CoA Isohexadecanoyl-CoA  (cytosol)
   Genes: ECB41_RS19860

8. 15-methyl-hexa-decanoyl-ACP[acyl-carrier-protein] transferase, EC 2.3.1.180
   15-methyl-hexa-decanoyl-ACP + CoA ⇌ acyl carrier protein + fa11coa, Iso-C17:0 CoA Isoheptadecanoyl-CoA  (cytosol)
   Genes: ECB41_RS19860

9. 13-methyl-tetra-decanoyl-ACP[acyl-carrier-protein] transferase, EC 2.3.1.180
   13-methyl-tetra-decanoyl-ACP + CoA ⇌ acyl carrier protein + fa3coa,Iso-C15:0 CoA Isopentadecanoyl-CoA  (cytosol)
   Genes: ECB41_RS19860

10. 12-methyl-tridecanoyl-ACP[acyl-carrier-protein] transferase, EC 2.3.1.180
   12-methyl-tridecanoyl-ACP + CoA ⇌ acyl carrier protein + fa1coa,Iso-C14:0 CoA Isotetradecanoyl-CoA  (cytosol)
   Genes: ECB41_RS19860

11. 3-methylbutanoyl-CoA[acyl-carrier-protein] transferase, EC 2.3.1.180
   acyl carrier protein + Isovaleryl-CoA ⇌ 3-methylbutanoyl-ACP,isovaleryl-ACP + CoA  (cytosol)
   Genes: ECB41_RS19860

12. hexadecanoyl-ACP[acyl-carrier-protein] transferase, EC 2.3.1.180
   CoA + Palmitoyl-ACP (n-C16:0ACP) ⇌ acyl carrier protein + Palmitoyl-CoA (n-C16:0CoA)  (cytosol)
   Genes: ECB41_RS19860

13. stearyl-ACP[acyl-carrier-protein] transferase, EC 2.3.1.180
   CoA + Octadecanoyl-ACP (n-C18:0ACP) ⇌ acyl carrier protein + Stearoyl-CoA (n-C18:0CoA)  (cytosol)
   Genes: ECB41_RS19860

14. tetradecanoyl-ACP[acyl-carrier-protein] transferase, EC 2.3.1.180
   CoA + Myristoyl-ACP (n-C14:0ACP) ⇌ acyl carrier protein + Tetradecanoyl-CoA (n-C14:0CoA)  (cytosol)
   Genes: ECB41_RS19860

15. myristoyl-1-acylglycerol-3-phosphate O-acyltransferase, EC 2.3.1.51
   1-tetradecanoyl-sn-glycerol 3-phosphate + Tetradecanoyl-CoA (n-C14:0CoA) → CoA + 1,2-ditetradecanoyl-sn-glycerol 3-phosphate  (cytosol)
   Genes: ECB41_RS09480 or WP_000965722.1

16. CDP-diacylglycerol synthetase (n-C14:0), EC 2.7.7.41
   CTP + H+ + 1,2-ditetradecanoyl-sn-glycerol 3-phosphate → CDP-1,2-ditetradecanoylglycerol + Diphosphate  (cytosol)
   Genes: WP_000922446.1 or ECB41_RS06500 or ECB41_RS18520

17. CDP-Diacylglycerol pyrophostatase (n-C14:0), EC 3.6.1.26
   CDP-1,2-ditetradecanoylglycerol + H2O → CMP + 2 H+ + 1,2-ditetradecanoyl-sn-glycerol 3-phosphate  (cytosol)
   Genes: ECB41_RS03165 or WP_001326656.1

18. Phosphatidylglycerol synthase (n-C14:0), EC 2.7.8.5
   CDP-1,2-ditetradecanoylglycerol + Glycerol 3-phosphate → CMP + H+ + Phosphatidylglycerophosphate (ditetradecanoyl, n-C14:0)  (cytosol)
   Genes: ECB41_RS18525 or WP_001160187.1 or ECB41_RS15310

19. phosphatidylglycerol phosphate phosphatase (n-C14:0), EC 3.1.3.27
   H2O + Phosphatidylglycerophosphate (ditetradecanoyl, n-C14:0) → Phosphatidylglycerol (ditetradecanoyl, n-C14:0) + phosphate  (cytosol)
   Genes: (WP_000154044.1 or ECB41_RS04985) or (ECB41_RS19045 or WP_001256538.1)

20. myristoyl-cardiolipin synthase, EC 2.7.8.-
   2 Phosphatidylglycerol (ditetradecanoyl, n-C14:0) ⇌ cardiolipin (tetratetradecanoyl, n-C14:0) + Glycerol  (cytosol)
   Genes: ECB41_RS21540 or ECB41_RS19200

21. palmitoyl-cardiolipin synthase, EC 2.7.8.-
   2 Phosphatidylglycerol (dihexadecanoyl, n-C16:0) ⇌ cardiolipin (tetrahexadecanoyl, n-C16:0) + Glycerol  (cytosol)
   Genes: ECB41_RS21540 or ECB41_RS19200

22. stearoyl-cardiolipin synthase, EC 2.7.8.-
   2 Phosphatidylglycerol (dioctadecanoyl, n-C18:0) ⇌ cardiolipin (tetraoctadecanoyl, n-C18:0) + Glycerol  (cytosol)
   Genes: ECB41_RS21540 or ECB41_RS19200

23. anteisopentadecanoyl-cardiolipin synthase, EC 2.7.8.-
   2 Phosphatidylglycerol (12-methyl-tetradecanoyl, anteiso-C15) ⇌ cardiolipin (12-methyl-tetradecanoyl, anteiso-C15) + Glycerol  (cytosol)
   Genes: ECB41_RS21540 or ECB41_RS19200

24. anteisoheptadecanoyl-cardiolipin synthase, EC 2.7.8.-
   2 Phosphatidylglycerol (14-methyl-hexadecanoyl, anteiso-C17) ⇌ cardiolipin (14-methyl-hexadecanoyl, anteiso-C17) + Glycerol  (cytosol)
   Genes: ECB41_RS21540 or ECB41_RS19200

25. isotetradecanoyl-cardiolipin synthase, EC 2.7.8.-
   2 Phosphatidylglycerol (12-methyltridecanoyl, iso-C14) ⇌ cardiolipin (12-methyl-tridecanoyl, iso-C14) + Glycerol  (cytosol)
   Genes: ECB41_RS19200 or ECB41_RS21540

26. isopentadecanoyl-cardiolipin synthase, EC 2.7.8.-
   2 Phosphatidylglycerol (13-methyltetradecanoyl, iso-C15) ⇌ cardiolipin (13-methyl-tetradecanoyl, iso-C15) + Glycerol  (cytosol)
   Genes: ECB41_RS19200 or ECB41_RS21540

27. isohexadecanoyl-cardiolipin synthase, EC 2.7.8.-
   2 Phosphatidylglycerol (14-methylpentadecanoyl, iso-C16) ⇌ cardiolipin (14-methyl-pentadecanoyl, iso-C16) + Glycerol  (cytosol)
   Genes: ECB41_RS19200 or ECB41_RS21540

28. isoheptadecanoyl-cardiolipin synthase, EC 2.7.8.-
   2 Phosphatidylglycerol (15-methyl-hexadecanoyl, iso-C17) ⇌ cardiolipin (15-methyl-hexadecanoyl, iso-C17) + Glycerol  (cytosol)
   Genes: ECB41_RS21540 or ECB41_RS19200

29. Glycerol dehydrogenase, EC 1.1.1.6
   Glycerol + NAD+ → glycerone + H+ + NADH  (cytosol)
   Genes: (ECB41_RS03030 or WP_000374004.1 or ECB41_RS22070) or (WP_000374004.1 or ECB41_RS03030 or ECB41_RS22070)

30. Glycerol Kinase, EC 2.7.1.30
   ATP + Glycerol → ADP + Glycerol 3-phosphate + H+  (cytosol)
   Genes: ECB41_RS03125 or WP_000136788.1

31. glycerol-3-phosphate acyltransferase (C12:0), EC 2.3.1.15
   Dodecanoyl-ACP (n-C12:0ACP) + Glycerol 3-phosphate → 1-acyl-sn-glycerol 3-phosphate(2-) + acyl carrier protein  (cytosol)
   Genes: (WP_001272796.1 or ECB41_RS02555) or (ECB41_RS19870 and ECB41_RS09295)

32. 1-tetradecanoyl-sn-glycerol 3-phosphate O-acyltransferase (n-C12:0), EC 2.3.1.51
   1-acyl-sn-glycerol 3-phosphate(2-) + Dodecanoyl-ACP (n-C12:0ACP) → acyl carrier protein + 1,2-didodecanoyl-sn-glycerol 3-phosphate  (cytosol)
   Genes: WP_000965722.1 or ECB41_RS09480

33. CDP-diacylglycerol synthetase (n-C12:0), EC 2.7.7.41
   CTP + H+ + 1,2-didodecanoyl-sn-glycerol 3-phosphate → CDP-1,2-didodecanoylglycerol + Diphosphate  (cytosol)
   Genes: WP_000922446.1 or ECB41_RS06500 or ECB41_RS18520

34. CDP-Diacylglycerol pyrophostatase (n-C12:0), EC 3.6.1.26
   CDP-1,2-didodecanoylglycerol + H2O → CMP + 2 H+ + 1,2-didodecanoyl-sn-glycerol 3-phosphate  (cytosol)
   Genes: ECB41_RS03165 or WP_001326656.1

35. Phosphatidylglycerol synthase (n-C12:0), EC 2.7.8.5
   CDP-1,2-didodecanoylglycerol + Glycerol 3-phosphate → CMP + H+ + Phosphatidylglycerophosphate (didodecanoyl, n-C12:0)  (cytosol)
   Genes: ECB41_RS18525 or WP_001160187.1 or ECB41_RS15310

36. phosphatidylglycerol phosphate phosphatase (n-C14:0), EC 3.1.3.27
   H2O + Phosphatidylglycerophosphate (didodecanoyl, n-C12:0) → Phosphatidylglycerol (didodecanoyl, n-C12:0) + phosphate  (cytosol)
   Genes: (ECB41_RS04985 or WP_000154044.1) or (ECB41_RS19045 or WP_001256538.1)

37. Phosphatidylserine syntase (n-C12:0), EC 2.7.8.8
   CDP-1,2-didodecanoylglycerol + L-serine → CMP + H+ + phosphatidylserine (didodecanoyl, n-C12:0)  (cytosol)
   Genes: ECB41_RS11930

38. Phosphatidylserine decarboxylase (n-C12:0), EC 4.1.1.65
   H+ + phosphatidylserine (didodecanoyl, n-C12:0) → CO2 + phosphatidylethanolamine (didodecanoyl, n-C12:0)  (cytosol)
   Genes: ECB41_RS01955

39. Lysophospholipase L1 (2-acylglycerophosphotidate, n-C12:0), EC 3.1.1.5
   1-acyl-sn-glycerol 3-phosphate(2-) + H2O → laurate + Glycerol 3-phosphate + H+  (cytosol)
   Genes: WP_000487654.1 or ECB41_RS03620

40. glycerol-3-phosphate acyltransferase (C14:0), EC 2.3.1.15
   Glycerol 3-phosphate + Myristoyl-ACP (n-C14:0ACP) → 1-tetradecanoyl-sn-glycerol 3-phosphate + acyl carrier protein  (cytosol)
   Genes: (ECB41_RS02555 or WP_001272796.1) or (ECB41_RS09295 and ECB41_RS19870)

41. 1-tetradecanoyl-sn-glycerol 3-phosphate O-acyltransferase (n-C14:0), EC 2.3.1.51
   1-tetradecanoyl-sn-glycerol 3-phosphate + Myristoyl-ACP (n-C14:0ACP) → acyl carrier protein + 1,2-ditetradecanoyl-sn-glycerol 3-phosphate  (cytosol)
   Genes: WP_000965722.1 or ECB41_RS09480

42. Lysophospholipase L1 (2-acylglycerophosphotidate, n-C14:0), EC 3.1.1.5
   1-tetradecanoyl-sn-glycerol 3-phosphate + H2O → Glycerol 3-phosphate + H+ + tetradecanoate (n-C14:0)  (cytosol)
   Genes: WP_000487654.1 or ECB41_RS03620

43. glycerol-3-phosphate acyltransferase (C14:1), EC 2.3.1.15
   Glycerol 3-phosphate + cis-tetradec-7-enoyl-[acyl-carrier protein] (n-C14:1) → 1-tetradec-7-enoyl-sn-glycerol 3-phosphate + acyl carrier protein  (cytosol)
   Genes: (WP_001272796.1 or ECB41_RS02555) or (ECB41_RS19870 and ECB41_RS09295)

44. 1-tetradec-7-enoyl-sn-glycerol 3-phosphate O-acyltransferase (n-C14:1), EC 2.3.1.51
   1-tetradec-7-enoyl-sn-glycerol 3-phosphate + cis-tetradec-7-enoyl-[acyl-carrier protein] (n-C14:1) → acyl carrier protein + 1,2-ditetradec-7-enoyl-sn-glycerol 3-phosphate  (cytosol)
   Genes: ECB41_RS09480 or WP_000965722.1

45. CDP-diacylglycerol synthetase (n-C14:1), EC 2.7.7.41
   CTP + H+ + 1,2-ditetradec-7-enoyl-sn-glycerol 3-phosphate → CDP-1,2-ditetradec-7-enoylglycerol + Diphosphate  (cytosol)
   Genes: ECB41_RS06500 or WP_000922446.1 or ECB41_RS18520

46. CDP-Diacylglycerol pyrophostatase (n-C14:1), EC 3.6.1.26
   CDP-1,2-ditetradec-7-enoylglycerol + H2O → CMP + 2 H+ + 1,2-ditetradec-7-enoyl-sn-glycerol 3-phosphate  (cytosol)
   Genes: WP_001326656.1 or ECB41_RS03165

47. Phosphatidylglycerol synthase (n-C14:1), EC 2.7.8.5
   CDP-1,2-ditetradec-7-enoylglycerol + Glycerol 3-phosphate → CMP + H+ + Phosphatidylglycerophosphate (ditetradec-7-enoyl, n-C14:1)  (cytosol)
   Genes: ECB41_RS15310 or WP_001160187.1 or ECB41_RS18525

48. phosphatidylglycerol phosphate phosphatase (n-C14:1), EC 3.1.3.27
   H2O + Phosphatidylglycerophosphate (ditetradec-7-enoyl, n-C14:1) → Phosphatidylglycerol (ditetradec-7-enoyl, n-C14:1) + phosphate  (cytosol)
   Genes: (WP_000154044.1 or ECB41_RS04985) or (WP_001256538.1 or ECB41_RS19045)

49. Phosphatidylserine syntase (n-C14:1), EC 2.7.8.8
   CDP-1,2-ditetradec-7-enoylglycerol + L-serine → CMP + H+ + phosphatidylserine (ditetradec-7-enoyl, n-C14:1)  (cytosol)
   Genes: ECB41_RS11930

50. Phosphatidylserine decarboxylase (n-C14:1), EC 4.1.1.65
   H+ + phosphatidylserine (ditetradec-7-enoyl, n-C14:1) → CO2 + phosphatidylethanolamine (ditetradec-7-enoyl, n-C14:1)  (cytosol)
   Genes: ECB41_RS01955

51. Lysophospholipase L1 (2-acylglycerophosphotidate, n-C14:1), EC 3.1.1.5
   1-tetradec-7-enoyl-sn-glycerol 3-phosphate + H2O → Glycerol 3-phosphate + H+ + tetradecenoate (n-C14:1)  (cytosol)
   Genes: WP_000487654.1 or ECB41_RS03620

52. glycerol-3-phosphate acyltransferase (C16:0), EC 2.3.1.15
   Glycerol 3-phosphate + Palmitoyl-ACP (n-C16:0ACP) → 1-hexadecanoyl-sn-glycerol 3-phosphate + acyl carrier protein  (cytosol)
   Genes: (WP_001272796.1 or ECB41_RS02555) or (ECB41_RS19870 and ECB41_RS09295)

53. palmitoyl-1-acylglycerol-3-phosphate O-acyltransferase, EC 2.3.1.51
   1-hexadecanoyl-sn-glycerol 3-phosphate + Palmitoyl-CoA (n-C16:0CoA) → CoA + 1,2-dihexadecanoyl-sn-glycerol 3-phosphate  (cytosol)
   Genes: WP_000965722.1 or ECB41_RS09480

54. CDP-diacylglycerol synthetase (n-C16:0), EC 2.7.7.41
   CTP + H+ + 1,2-dihexadecanoyl-sn-glycerol 3-phosphate → CDP-1,2-dihexadecanoylglycerol + Diphosphate  (cytosol)
   Genes: ECB41_RS18520 or ECB41_RS06500 or WP_000922446.1

55. CDP-Diacylglycerol pyrophostatase (n-C16:0), EC 3.6.1.26
   CDP-1,2-dihexadecanoylglycerol + H2O → CMP + 2 H+ + 1,2-dihexadecanoyl-sn-glycerol 3-phosphate  (cytosol)
   Genes: ECB41_RS03165 or WP_001326656.1

56. Phosphatidylglycerol synthase (n-C16:0), EC 2.7.8.5
   CDP-1,2-dihexadecanoylglycerol + Glycerol 3-phosphate → CMP + H+ + Phosphatidylglycerophosphate (dihexadecanoyl, n-C16:0)  (cytosol)
   Genes: ECB41_RS15310 or WP_001160187.1 or ECB41_RS18525

57. phosphatidylglycerol phosphate phosphatase (n-C16:0), EC 3.1.3.27
   H2O + Phosphatidylglycerophosphate (dihexadecanoyl, n-C16:0) → Phosphatidylglycerol (dihexadecanoyl, n-C16:0) + phosphate  (cytosol)
   Genes: (WP_000154044.1 or ECB41_RS04985) or (ECB41_RS19045 or WP_001256538.1)

58. Phosphatidylserine syntase (n-C16:0), EC 2.7.8.8
   CDP-1,2-dihexadecanoylglycerol + L-serine → CMP + H+ + phosphatidylserine (dihexadecanoyl, n-C16:0)  (cytosol)
   Genes: ECB41_RS11930

59. Phosphatidylserine decarboxylase (n-C16:0), EC 4.1.1.65
   H+ + phosphatidylserine (dihexadecanoyl, n-C16:0) → CO2 + phosphatidylethanolamine (dihexadecanoyl, n-C16:0)  (cytosol)
   Genes: ECB41_RS01955

60. 1-hexadecanoyl-sn-glycerol 3-phosphate O-acyltransferase (n-C16:0), EC 2.3.1.51
   1-hexadecanoyl-sn-glycerol 3-phosphate + Palmitoyl-ACP (n-C16:0ACP) → acyl carrier protein + 1,2-dihexadecanoyl-sn-glycerol 3-phosphate  (cytosol)
   Genes: ECB41_RS09480 or WP_000965722.1

61. Lysophospholipase L1 (2-acylglycerophosphotidate, n-C16:0), EC 3.1.1.5
   1-hexadecanoyl-sn-glycerol 3-phosphate + H2O → Glycerol 3-phosphate + H+ + Hexadecanoate (n-C16:0)  (cytosol)
   Genes: ECB41_RS03620 or WP_000487654.1

62. glycerol-3-phosphate acyltransferase (C16:1), EC 2.3.1.15
   Glycerol 3-phosphate + cis-hexadec-9-enoyl-[acyl-carrier protein] (n-C16:1) → 1-hexadec-9-enoyl-sn-glycerol 3-phosphate + acyl carrier protein  (cytosol)
   Genes: (ECB41_RS02555 or WP_001272796.1) or (ECB41_RS09295 and ECB41_RS19870)

63. 1-hexadec-7-enoyl-sn-glycerol 3-phosphate O-acyltransferase (n-C16:1), EC 2.3.1.51
   1-hexadec-9-enoyl-sn-glycerol 3-phosphate + cis-hexadec-9-enoyl-[acyl-carrier protein] (n-C16:1) → acyl carrier protein + 1,2-dihexadec-9-enoyl-sn-glycerol 3-phosphate  (cytosol)
   Genes: WP_000965722.1 or ECB41_RS09480

64. CDP-diacylglycerol synthetase (n-C16:1), EC 2.7.7.41
   CTP + H+ + 1,2-dihexadec-9-enoyl-sn-glycerol 3-phosphate → CDP-1,2-dihexadec-9-enoylglycerol + Diphosphate  (cytosol)
   Genes: ECB41_RS06500 or WP_000922446.1 or ECB41_RS18520

65. CDP-Diacylglycerol pyrophostatase (n-C16:1), EC 3.6.1.26
   CDP-1,2-dihexadec-9-enoylglycerol + H2O → CMP + 2 H+ + 1,2-dihexadec-9-enoyl-sn-glycerol 3-phosphate  (cytosol)
   Genes: ECB41_RS03165 or WP_001326656.1

66. Phosphatidylglycerol synthase (n-C16:1), EC 2.7.8.5
   CDP-1,2-dihexadec-9-enoylglycerol + Glycerol 3-phosphate → CMP + H+ + Phosphatidylglycerophosphate (dihexadec-9-enoyl, n-C16:1)  (cytosol)
   Genes: ECB41_RS18525 or WP_001160187.1 or ECB41_RS15310

67. phosphatidylglycerol phosphate phosphatase (n-C16:1), EC 3.1.3.27
   H2O + Phosphatidylglycerophosphate (dihexadec-9-enoyl, n-C16:1) → Phosphatidylglycerol (dihexadec-9-enoyl, n-C16:1) + phosphate  (cytosol)
   Genes: (ECB41_RS04985 or WP_000154044.1) or (ECB41_RS19045 or WP_001256538.1)

68. Phosphatidylserine syntase (n-C16:1), EC 2.7.8.8
   CDP-1,2-dihexadec-9-enoylglycerol + L-serine → CMP + H+ + phosphatidylserine (dihexadec-9-enoyl, n-C16:1)  (cytosol)
   Genes: ECB41_RS11930

69. Phosphatidylserine decarboxylase (n-C16:1), EC 4.1.1.65
   H+ + phosphatidylserine (dihexadec-9-enoyl, n-C16:1) → CO2 + phosphatidylethanolamine (dihexadec-9enoyl, n-C16:1)  (cytosol)
   Genes: ECB41_RS01955

70. Lysophospholipase L1 (2-acylglycerophosphotidate, n-C16:1), EC 3.1.1.5
   1-hexadec-9-enoyl-sn-glycerol 3-phosphate + H2O → Glycerol 3-phosphate + H+ + Hexadecenoate (n-C16:1)  (cytosol)
   Genes: ECB41_RS03620 or WP_000487654.1

71. glycerol-3-phosphate acyltransferase (C18:0), EC 2.3.1.15
   Glycerol 3-phosphate + Octadecanoyl-ACP (n-C18:0ACP) → 1-octadecanoyl-sn-glycerol 3-phosphate + acyl carrier protein  (cytosol)
   Genes: (WP_001272796.1 or ECB41_RS02555) or (ECB41_RS19870 and ECB41_RS09295)

72. stearoyl-1-acylglycerol-3-phosphate O-acyltransferase, EC 2.3.1.51
   1-octadecanoyl-sn-glycerol 3-phosphate + Stearoyl-CoA (n-C18:0CoA) → CoA + 1,2-dioctadecanoyl-sn-glycerol 3-phosphate  (cytosol)
   Genes: ECB41_RS09480 or WP_000965722.1

73. CDP-diacylglycerol synthetase (n-C18:0), EC 2.7.7.41
   CTP + H+ + 1,2-dioctadecanoyl-sn-glycerol 3-phosphate → CDP-1,2-dioctadecanoylglycerol + Diphosphate  (cytosol)
   Genes: ECB41_RS06500 or WP_000922446.1 or ECB41_RS18520

74. CDP-Diacylglycerol pyrophostatase (n-C18:0), EC 3.6.1.26
   CDP-1,2-dioctadecanoylglycerol + H2O → CMP + 2 H+ + 1,2-dioctadecanoyl-sn-glycerol 3-phosphate  (cytosol)
   Genes: ECB41_RS03165 or WP_001326656.1

75. Phosphatidylglycerol synthase (n-C18:0), EC 2.7.8.5
   CDP-1,2-dioctadecanoylglycerol + Glycerol 3-phosphate → CMP + H+ + Phosphatidylglycerophosphate (dioctadecanoyl, n-C18:0)  (cytosol)
   Genes: ECB41_RS15310 or ECB41_RS18525 or WP_001160187.1

76. phosphatidylglycerol phosphate phosphatase (n-C18:0), EC 3.1.3.27
   H2O + Phosphatidylglycerophosphate (dioctadecanoyl, n-C18:0) → Phosphatidylglycerol (dioctadecanoyl, n-C18:0) + phosphate  (cytosol)
   Genes: (ECB41_RS04985 or WP_000154044.1) or (WP_001256538.1 or ECB41_RS19045)

77. Phosphatidylserine syntase (n-C18:0), EC 2.7.8.8
   CDP-1,2-dioctadecanoylglycerol + L-serine → CMP + H+ + phosphatidylserine (dioctadecanoyl, n-C18:0)  (cytosol)
   Genes: ECB41_RS11930

78. Phosphatidylserine decarboxylase (n-C18:0), EC 4.1.1.65
   H+ + phosphatidylserine (dioctadecanoyl, n-C18:0) → CO2 + phosphatidylethanolamine (dioctadecanoyl, n-C18:0)  (cytosol)
   Genes: ECB41_RS01955

79. 1-octadecanoyl-sn-glycerol 3-phosphate O-acyltransferase (n-C18:0), EC 2.3.1.51
   1-octadecanoyl-sn-glycerol 3-phosphate + Octadecanoyl-ACP (n-C18:0ACP) → acyl carrier protein + 1,2-dioctadecanoyl-sn-glycerol 3-phosphate  (cytosol)
   Genes: WP_000965722.1 or ECB41_RS09480

80. Lysophospholipase L1 (2-acylglycerophosphotidate, n-C18:0), EC 3.1.1.5
   1-octadecanoyl-sn-glycerol 3-phosphate + H2O → Glycerol 3-phosphate + H+ + octadecanoate (n-C18:0)  (cytosol)
   Genes: WP_000487654.1 or ECB41_RS03620

81. glycerol-3-phosphate acyltransferase (C18:1), EC 2.3.1.15
   Glycerol 3-phosphate + cis-octadec-11-enoyl-[acyl-carrier protein] (n-C18:1) → 1-octadec-11-enoyl-sn-glycerol 3-phosphate + acyl carrier protein  (cytosol)
   Genes: (WP_001272796.1 or ECB41_RS02555) or (ECB41_RS09295 and ECB41_RS19870)

82. 1-octadec-7-enoyl-sn-glycerol 3-phosphate O-acyltransferase (n-C18:1), EC 2.3.1.51
   1-octadec-11-enoyl-sn-glycerol 3-phosphate + cis-octadec-11-enoyl-[acyl-carrier protein] (n-C18:1) → acyl carrier protein + 1,2-dioctadec-11-enoyl-sn-glycerol 3-phosphate  (cytosol)
   Genes: WP_000965722.1 or ECB41_RS09480

83. CDP-diacylglycerol synthetase (n-C18:1), EC 2.7.7.41
   CTP + H+ + 1,2-dioctadec-11-enoyl-sn-glycerol 3-phosphate → CDP-1,2-dioctadec-11-enoylglycerol + Diphosphate  (cytosol)
   Genes: ECB41_RS18520 or ECB41_RS06500 or WP_000922446.1

84. CDP-Diacylglycerol pyrophostatase (n-C18:1), EC 3.6.1.26
   CDP-1,2-dioctadec-11-enoylglycerol + H2O → CMP + 2 H+ + 1,2-dioctadec-11-enoyl-sn-glycerol 3-phosphate  (cytosol)
   Genes: ECB41_RS03165 or WP_001326656.1

85. Phosphatidylglycerol synthase (n-C18:1), EC 2.7.8.5
   CDP-1,2-dioctadec-11-enoylglycerol + Glycerol 3-phosphate → CMP + H+ + Phosphatidylglycerophosphate (dioctadec-11-enoyl, n-C18:1)  (cytosol)
   Genes: ECB41_RS15310 or ECB41_RS18525 or WP_001160187.1

86. phosphatidylglycerol phosphate phosphatase (n-C18:1), EC 3.1.3.27
   H2O + Phosphatidylglycerophosphate (dioctadec-11-enoyl, n-C18:1) → Phosphatidylglycerol (dioctadec-11-enoyl, n-C18:1) + phosphate  (cytosol)
   Genes: (ECB41_RS04985 or WP_000154044.1) or (ECB41_RS19045 or WP_001256538.1)

87. Phosphatidylserine syntase (n-C18:1), EC 2.7.8.8
   CDP-1,2-dioctadec-11-enoylglycerol + L-serine → CMP + H+ + phosphatidylserine (dioctadec-11-enoyl, n-C18:1)  (cytosol)
   Genes: ECB41_RS11930

88. Phosphatidylserine decarboxylase (n-C18:1), EC 4.1.1.65
   H+ + phosphatidylserine (dioctadec-11-enoyl, n-C18:1) → CO2 + phosphatidylethanolamine (dioctadec-11-enoyl, n-C18:1)  (cytosol)
   Genes: ECB41_RS01955

89. Lysophospholipase L1 (2-acylglycerophosphotidate, n-C18:1), EC 3.1.1.5
   1-octadec-11-enoyl-sn-glycerol 3-phosphate + H2O → Glycerol 3-phosphate + H+ + octadecenoate (n-C18:1)  (cytosol)
   Genes: ECB41_RS03620 or WP_000487654.1

90. anteisopentadecanoyl-glycerol-3-phosphate O-acyltransferase, EC 2.3.1.15
   fa4coa,Anteiso-C15:0 CoA Anteisopentadecanoyl-CoA + Glycerol 3-phosphate + H+ → 1-anteisopentadecanoyl-sn-glycerol 3-phosphate (12-methyl-tetradecanoyl, anteiso-C15) + CoA  (cytosol)
   Genes: (ECB41_RS02555 or WP_001272796.1) or (ECB41_RS09295 and ECB41_RS19870)

91. anteisopentadecanoyl-1-acylglycerol-3-phosphate O-acyltransferase, EC 2.3.1.51
   1-anteisopentadecanoyl-sn-glycerol 3-phosphate (12-methyl-tetradecanoyl, anteiso-C15) + fa4coa,Anteiso-C15:0 CoA Anteisopentadecanoyl-CoA → CoA + H+ + 1,2-dianteisopentadecanoyl-sn-glycerol 3-phosphate (12-methyl-tetradecanoyl, anteiso-C15)  (cytosol)
   Genes: WP_000965722.1 or ECB41_RS09480

92. anteisopentadecanoyl-phosphatidate cytidylyltransferase, EC 2.7.7.41
   CTP + H+ + 1,2-dianteisopentadecanoyl-sn-glycerol 3-phosphate (12-methyl-tetradecanoyl, anteiso-C15) → CDP-1,2-dianteisopentadecanoylglycerol (12-methyl-tetradecanoyl, anteiso-C15) + Diphosphate  (cytosol)
   Genes: ECB41_RS06500 or WP_000922446.1 or ECB41_RS18520

93. anteisopentadecanoyl-CDPdiacylglycerolsn-glycerol-3-phosphate 3-phosphatidyltransferase, EC 2.7.8.5
   CDP-1,2-dianteisopentadecanoylglycerol (12-methyl-tetradecanoyl, anteiso-C15) + Glycerol 3-phosphate → CMP + H+ + Phosphatidylglycerophosphate (12-methyl-tetradecanoyl, anteiso-C15)  (cytosol)
   Genes: ECB41_RS15310 or WP_001160187.1 or ECB41_RS18525

94. anteisopentadecanoyl-Phosphatidylglycerophosphate phosphohydrolase, EC 3.1.3.27
   H2O + Phosphatidylglycerophosphate (12-methyl-tetradecanoyl, anteiso-C15) → Phosphatidylglycerol (12-methyl-tetradecanoyl, anteiso-C15) + phosphate  (cytosol)
   Genes: (ECB41_RS04985 or WP_000154044.1) or (ECB41_RS19045 or WP_001256538.1)

95. anteisopentadecanoyl-CDPdiacylglycerol-serine O-phosphatidyltransferase, EC 2.7.8.8
   CDP-1,2-dianteisopentadecanoylglycerol (12-methyl-tetradecanoyl, anteiso-C15) + L-serine → CMP + H+ + Phosphatidylserine (12-methyl-tetradecanoyl, anteiso-C15)  (cytosol)
   Genes: ECB41_RS11930

96. anteisopentadecanoyl-phosphatidylserine decarboxylase, EC 4.1.1.65
   H+ + Phosphatidylserine (12-methyl-tetradecanoyl, anteiso-C15) → CO2 + Phosphatidylethanolamine (12-methyl-tetradecanoyl, anteiso-C15)  (cytosol)
   Genes: ECB41_RS01955

97. anteisoheptadecanoyl-glycerol-3-phosphate O-acyltransferase, EC 2.3.1.15
   fa12coa,Anteiso-C17:0 CoA Anteisoheptadecanoyl-CoA + Glycerol 3-phosphate → 1-anteisoheptadecanoyl-sn-glycerol 3-phosphate (14-methyl-hexadecanoyl, anteiso-C17) + CoA  (cytosol)
   Genes: (WP_001272796.1 or ECB41_RS02555) or (ECB41_RS19870 and ECB41_RS09295)

98. anteisoheptadecanoyl-1-acylglycerol-3-phosphate O-acyltransferase, EC 2.3.1.51
   1-anteisoheptadecanoyl-sn-glycerol 3-phosphate (14-methyl-hexadecanoyl, anteiso-C17) + fa12coa,Anteiso-C17:0 CoA Anteisoheptadecanoyl-CoA → CoA + 1,2-dianteisoheptadecanoyl-sn-glycerol 3-phosphate (14-methyl-hexadecanoyl, anteiso-C17)  (cytosol)
   Genes: ECB41_RS09480 or WP_000965722.1

99. anteisoheptadecanoyl-phosphatidate cytidylyltransferase, EC 2.7.7.41
   CTP + H+ + 1,2-dianteisoheptadecanoyl-sn-glycerol 3-phosphate (14-methyl-hexadecanoyl, anteiso-C17) → CDP-1,2-dianteisoheptadecanoylglycerol (14-methyl-hexadecanoyl, anteiso-C17) + Diphosphate  (cytosol)
   Genes: ECB41_RS18520 or ECB41_RS06500 or WP_000922446.1

100. anteisoheptadecanoyl-CDPdiacylglycerolsn-glycerol-3-phosphate 3-phosphatidyltransferase, EC 2.7.8.5
   CDP-1,2-dianteisoheptadecanoylglycerol (14-methyl-hexadecanoyl, anteiso-C17) + Glycerol 3-phosphate → CMP + H+ + Phosphatidylglycerophosphate (14-methyl-hexadecanoyl, anteiso-C17)  (cytosol)
   Genes: ECB41_RS15310 or WP_001160187.1 or ECB41_RS18525

101. anteisoheptadecanoyl-Phosphatidylglycerophosphate phosphohydrolase, EC 3.1.3.27
   H2O + Phosphatidylglycerophosphate (14-methyl-hexadecanoyl, anteiso-C17) → Phosphatidylglycerol (14-methyl-hexadecanoyl, anteiso-C17) + phosphate  (cytosol)
   Genes: (ECB41_RS04985 or WP_000154044.1) or (WP_001256538.1 or ECB41_RS19045)

102. anteisoheptadecanoyl-CDPdiacylglycerol-serine O-phosphatidyltransferase, EC 2.7.8.8
   CDP-1,2-dianteisoheptadecanoylglycerol (14-methyl-hexadecanoyl, anteiso-C17) + L-serine → CMP + H+ + Phosphatidylserine (14-methyl-hexadecanoyl, anteiso-C17)  (cytosol)
   Genes: ECB41_RS11930

103. anteisoheptadecanoyl-phosphatidylserine decarboxylase, EC 4.1.1.65
   H+ + Phosphatidylserine (14-methyl-hexadecanoyl, anteiso-C17) → CO2 + Phosphatidylethanolamine (14-methyl-hexadecanoyl, anteiso-C17)  (cytosol)
   Genes: ECB41_RS01955